Pentose phosphate pathway in Streptococcus intermedius F0395
Subsystem of AGORA2 Streptococcus intermedius F0395, a genome-scale metabolic model of Streptococcus intermedius F0395, version 2.01. It holds 16 reactions and 21 genes.

reaction | equation | compartment | EC | gene rule | PMID
5-dehydro-D-gluconate reductase | 5-Dehydro-D-gluconate + proton + Nicotinamide adenine dinucleotide phosphate - reduced <-> D-gluconate + Nicotinamide adenine dinucleotide phosphate | cytosol | 1.1.1.69 | DQN42_RS07640 [WP_003035431.1] | -
2-Deoxy-D-ribose-5-phosphate acetaldehyde-lyase | 2-deoxy-D-ribose 5-phosphate(2-) <-> Acetaldehyde + Glyceraldehyde 3-phosphate | cytosol | 4.1.2.4 | HMPREF9682_RS02225 | -
2-dehydro-3-deoxy-D-gluconate-6-phosphate | 2-Dehydro-3-deoxy-D-gluconate 6-phosphate <-> Glyceraldehyde 3-phosphate + Pyruvate | cytosol | 4.1.2.14 | 857292.4.1334_1.peg | -
Transaldolase | Glyceraldehyde 3-phosphate + Sedoheptulose 7-phosphate <-> D-Erythrose 4-phosphate + D-Fructose 6-phosphate | cytosol | 2.2.1.2 | 857292.4.1315_41.peg or 857292.4.233_41.peg | -
Sedoheptulose 1,7-bisphosphate D-glyceraldehyde-3-phosphate-lyase | Sedoheptulose 1,7-bisphosphate <-> Dihydroxyacetone phosphate + D-Erythrose 4-phosphate | cytosol | 4.1.2.13 | HMPREF9682_RS05585 | -
Transketolase | D-Erythrose 4-phosphate + D-xylulose 5-phosphate(2-) <-> D-Fructose 6-phosphate + Glyceraldehyde 3-phosphate | cytosol | 2.2.1.1 | 857292.4.1440_42.peg | -
Transketolase | alpha-D-Ribose 5-phosphate + D-xylulose 5-phosphate(2-) <-> Glyceraldehyde 3-phosphate + Sedoheptulose 7-phosphate | cytosol | 2.2.1.1 | 857292.4.1440_42.peg | -
ATPSedoheptulose 7-phosphate 1-phosphotransferase | ATP + Sedoheptulose 7-phosphate -> ADP + proton + Sedoheptulose 1,7-bisphosphate | cytosol | 2.7.1.11 | HMPREF9682_RS03985 or HMPREF9682_RS06730 | -
beta-D-Glucose-6-phosphateNADP+ 1-oxoreductase | beta-D-glucose 6-phosphate + Nicotinamide adenine dinucleotide phosphate <-> 6-phospho-D-glucono-1,5-lactone + proton + Nicotinamide adenine dinucleotide phosphate - reduced | cytosol | 1.1.1.49 | 857292.4.344_46.peg | -
6-Phosphogluconolactonase | 6-phospho-D-glucono-1,5-lactone + Water -> 6-Phospho-D-gluconate + proton | cytosol | 3.1.1.31 | 857292.4.916_32.peg | -
Phosphogluconate Dehydrogenase | 6-Phospho-D-gluconate + Nicotinamide adenine dinucleotide phosphate -> Carbon dioxide + Nicotinamide adenine dinucleotide phosphate - reduced + D-ribulose 5-phosphate(2-) | cytosol | 1.1.1.351, 1.1.1.44 | 857292.4.17_18.peg | -
Ribulose 5-Phosphate 3-Epimerase | D-ribulose 5-phosphate(2-) <-> D-xylulose 5-phosphate(2-) | cytosol | 5.1.3.1 | (WP_003070987.1 or HMPREF9682_RS07695) or (HMPREF9682_RS01520 or WP_003068675.1) | -
Ribose-5-Phosphate Isomerase | alpha-D-Ribose 5-phosphate <-> D-ribulose 5-phosphate(2-) | cytosol | 5.3.1.6 | 857292.4.262_39.peg | -
glucose 6-phosphate dehydrogenase | D-Glucose 6-phosphate + Nicotinamide adenine dinucleotide phosphate -> 6-phospho-D-glucono-1,5-lactone + proton + Nicotinamide adenine dinucleotide phosphate - reduced | cytosol | - | 857292.4.344_46.peg | -
ATP:Sedoheptulose 1-Phosphotransferase | Sedoheptulose + ATP <-> Sedoheptulose 1-phosphate + ADP + proton | cytosol | 2.7.1.3 | HMPREF9682_RS02210 | -
Phosphoribosylpyrophosphate Synthetase | ATP + alpha-D-Ribose 5-phosphate <-> AMP + proton + 5-Phospho-alpha-D-ribose 1-diphosphate | cytosol | 2.7.6.1 | WP_020997513.1 or HMPREF9682_RS03565 or HMPREF9682_RS08335 | -